Glyoxylate and dicarboxylate metabolism in Kitasatospora setae (strain ATCC 33774 / DSM 43861 / JCM 3304 / KCC A-0304 / NBRC 14216 / KM-6054)
Subsystem of Path2Models BMID000000141454, a genome-scale metabolic model of Kitasatospora setae (strain ATCC 33774 / DSM 43861 / JCM 3304 / KCC A-0304 / NBRC 14216 / KM-6054). It holds 33 reactions and 76 genes.
The model assigns no subsystems; reactions are grouped by the KEGG pathway of their KEGG reaction, so a group may be only a fragment of its pathway. Arrows are two-way because the pipeline did not curate directions.

- H2O + cis-aconitate(3-) ⇌ isocitrate(3-) in the intracellular. isocitrate hydro-lyase (cis-aconitate-forming) (EC 4.2.1.3), encoded by KSE_26430.
- H2O + cis-aconitate(3-) ⇌ citrate in the intracellular. citrate hydro-lyase (cis-aconitate-forming) (EC 4.2.1.3, 4.2.1.4), encoded by KSE_26430 or MetaCyc_GJFD_2629_MONOMER.
- H2O + acetyl-CoA(4-) + oxaloacetate ⇌ H(+) + CoA + citrate in the intracellular. acetyl-CoA:oxaloacetate C-acetyltransferase (thioester-hydrolysing) (EC 2.3.3.1, 2.3.3.3, 4.1.3.7), encoded by KSE_44690 or KSE_54440 or KSE_23700 or KSE_56490 or MetaCyc_GJFD_4469_MONOMER or MetaCyc_GJFD_5457_MONOMER.
- CoA + acetoacetyl-CoA(4-) ⇌ 2 acetyl-CoA(4-) in the intracellular. Acetyl-CoA:acetyl-CoA C-acetyltransferase (EC 2.3.1.16, 2.3.1.9), encoded by KSE_18900 or KSE_47240 or KSE_50380.
- H2O + acetyl-CoA(4-) + glyoxylate ⇌ H(+) + CoA + (S)-malate in the intracellular. acetyl-CoA:glyoxylate C-acetyltransferase (thioester-hydrolysing, carboxymethyl-forming) (EC 2.3.3.9, 4.1.3.2), encoded by KSE_63290 or MetaCyc_GJFD_6330_MONOMER.
- H(+) + NADH(2-) + oxaloacetate ⇌ NAD(+) + (S)-malate in the intracellular. (S)-malate:NAD+ oxidoreductase (EC 1.1.1.299, 1.1.1.37, 1.1.1.38), encoded by KSE_30550.
- CoA + ATP + (S)-malate ⇌ (S)-malyl-CoA + ADP + phosphate in the intracellular. (S)-Malate:CoA ligase (ADP-forming) (EC 6.2.1.9), encoded by MetaCyc_GJFD_3073_MONOMER.
- acetyl-CoA(4-) + glyoxylate ⇌ (S)-malyl-CoA in the intracellular. (3S)-3-carboxy-3-hydroxypropanoyl-CoA glyoxylate-lyase (acetyl-CoA-forming) (EC 4.1.3.24), encoded by MetaCyc_GJFD_5661_MONOMER.
- H(+) + NADH(2-) + 2-hydroxy-3-oxopropanoate ⇌ D-glycerate + NAD(+) in the intracellular. (R)-Glycerate:NAD+ oxidoreductase (EC 1.1.1.-, 1.1.1.60), encoded by KSE_63430 or MetaCyc_GJFD_6344_MONOMER.
- H(+) + 3-phospho-D-glycerate + ADP ⇌ D-glycerate + ATP in the intracellular. ATP:(R)-glycerate 3-phosphotransferase (EC 2.7.1.31), encoded by KSE_63440 or MetaCyc_GJFD_6345_MONOMER.
- H(+) + 2-hydroxy-3-oxopropanoate + NADPH ⇌ D-glycerate + NADP(+) in the intracellular. (R)-Glycerate:NADP+ oxidoreductase (EC 1.1.1.60), encoded by KSE_63430 or MetaCyc_GJFD_6344_MONOMER.
- H(+) + 3-hydroxypyruvate + NADPH ⇌ D-glycerate + NADP(+) in the intracellular. D-Glycerate:NADP+ 2-oxidoreductase (EC 1.1.1.79, 1.1.1.81, 1.1.1.92), no gene assigned.
- CO(2) + crotonoyl-CoA(4-) + NADPH ⇌ (2S)-ethylmalonyl-CoA + NADP(+) in the intracellular. ethylmalonyl-CoA:NADP+ oxidoreductase (decarboxylating) (EC 1.3.1.85), encoded by KSE_56510 or KSE_65530 or KSE_70410.
- (2S)-ethylmalonyl-CoA ⇌ (S)-ethylmalonyl-CoA in the intracellular. (2S)-ethylmalonyl-CoA epimerase (EC 5.1.99.1), encoded by KSE_50370.
- (S)-ethylmalonyl-CoA ⇌ methylsuccinyl-CoA in the intracellular. (2R)-ethylmalonyl-CoA CoA-carbonylmutase, encoded by KSE_56500.
- glycine + (6S)-5,6,7,8-tetrahydrofolate + NAD(+) ⇌ NADH(2-) + CO(2) + NH4(+) + (6R)-5,10-methylenetetrahydrofolate in the intracellular. glycine synthase (EC 1.4.4.2, 1.8.1.4, 2.1.2.10), encoded by KSE_50880 or KSE_50890 or MetaCyc_GJFD_5091_MONOMER.
- H(+) + 2 glyoxylate ⇌ CO(2) + 2-hydroxy-3-oxopropanoate in the intracellular. glyoxylate carboxy-lyase (dimerizing; tartronate-semialdehyde-forming) (EC 4.1.1.47), encoded by KSE_24520 or MetaCyc_GJFD_2432_MONOMER.
- 3-hydroxypyruvate ⇌ 2-hydroxy-3-oxopropanoate in the intracellular. hydroxypyruvate aldose-ketose-isomerase (EC 5.3.1.22), encoded by KSE_63420 or MetaCyc_GJFD_6343_MONOMER.
- (6R)-5,10-methylenetetrahydrofolate + H2O + glycine ⇌ L-serine + (6S)-5,6,7,8-tetrahydrofolate in the intracellular. 5,10-Methylenetetrahydrofolate:glycine hydroxymethyltransferase (EC 2.1.2.1), encoded by KSE_03960 or KSE_50100 or KSE_50870 or KSE_50890 or MetaCyc_GJFD_388_MONOMER or MetaCyc_GJFD_1690_MONOMER or MetaCyc_GJFD_3413_MONOMER or MetaCyc_GJFD_5012_MONOMER or MetaCyc_GJFD_5089_MONOMER.
- L-serine + glyoxylate ⇌ glycine + 3-hydroxypyruvate in the intracellular. L-Serine:glyoxylate aminotransferase (EC 2.6.1.45), encoded by KSE_03960 or KSE_50100 or KSE_50870.
- H2O + 10-formyltetrahydrofolate(2-) ⇌ H(+) + formate + (6S)-5,6,7,8-tetrahydrofolate in the intracellular. 10-Formyltetrahydrofolate amidohydrolase (EC 3.5.1.10), encoded by KSE_44850 or MetaCyc_GJFD_4485_MONOMER.
- H2O + N-formyl-L-methioninate ⇌ formate + L-methionine zwitterion in the intracellular. N-Formyl-L-methionine amidohydrolase (EC 3.5.1.31), encoded by MetaCyc_GJFD_1356_MONOMER or MetaCyc_GJFD_4926_MONOMER.
- H(+) + L-glutamine zwitterion + ADP + phosphate ⇌ NH4(+) + ATP + L-glutamate in the intracellular. L-Glutamate:ammonia ligase (ADP-forming) (EC 6.3.1.2), encoded by KSE_04110 or KSE_22320 or KSE_23450 or KSE_56110 or KSE_56570 or KSE_45910 or MetaCyc_GJFD_402_MONOMER or MetaCyc_GJFD_2218_MONOMER or MetaCyc_GJFD_2328_MONOMER or MetaCyc_GJFD_5623_MONOMER or MetaCyc_GJFD_5669_MONOMER.
- 2 H(+) + 2 reduced ferredoxin + 2-oxoglutarate + L-glutamine zwitterion ⇌ 2 oxidized ferredoxin + 2 L-glutamate in the intracellular. L-glutamate:ferredoxin oxidoreductase (transaminating) (EC 1.4.7.1), encoded by MetaCyc_GJFD_2029_MONOMER or MetaCyc_GJFD_2030_MONOMER or MetaCyc_GJFD_2098_MONOMER.
- succinyl-CoA(5-) ⇌ (R)-methylmalonyl-CoA(5-) in the intracellular. (R)-Methylmalonyl-CoA CoA-carbonylmutase (EC 5.4.99.2), encoded by KSE_30350 or KSE_30840 or KSE_50550.
- (R)-methylmalonyl-CoA(5-) ⇌ (S)-methylmalonyl-CoA(5-) in the intracellular. Methylmalonyl-CoA epimerase (EC 5.1.99.1), encoded by KSE_50370.
- H(+) + (S)-methylmalonyl-CoA(5-) + ADP + phosphate ⇌ ATP + bicarbonate + propionyl-CoA(4-) in the intracellular. Propanoyl-CoA:carbon-dioxide ligase (ADP-forming) (EC 6.4.1.3), encoded by KSE_29780 or KSE_72300.
- pyruvate + glyoxylate ⇌ 4-hydroxy-2-oxoglutarate(2-) in the intracellular. 4-hydroxy-2-oxoglutarate glyoxylate-lyase (pyruvate-forming) (EC 4.1.1.3, 4.1.2.14, 4.1.3.16), encoded by KSE_64910.
- H2O + 2-phosphonatoglycolate(3-) ⇌ glycolate + phosphate in the intracellular. 2-Phosphoglycolate phosphohydrolase (EC 3.1.3.18), encoded by KSE_44290.
- AH2 + glyoxylate ⇌ glycolate + an oxidized electron acceptor in the intracellular. glycolate:acceptor 2-oxidoreductase (EC 1.1.99.14), encoded by MetaCyc_GJFD_3752_MONOMER.
- 2 H(+) + 3-phospho-D-glycerate + 2-phosphonatoglycolate(3-) ⇌ D-ribulose 1,5-bisphosphate(4-) + dioxygen in the intracellular. D-Ribulose 1,5-bisphosphate oxygenase (EC 4.1.1.-, 4.1.1.39), encoded by KSE_67990 or KSE_71020.
- 2 H2O + dioxygen ⇌ 2 hydrogen peroxide in the intracellular. hydrogen-peroxide:hydrogen-peroxide oxidoreductase (EC 1.11.1.21, 1.11.1.6), encoded by KSE_05800 or KSE_18160 or KSE_63470 or MetaCyc_GJFD_482_MONOMER or MetaCyc_GJFD_841_MONOMER or MetaCyc_GJFD_1763_MONOMER or MetaCyc_GJFD_1804_MONOMER or MetaCyc_GJFD_6348_MONOMER.
- H2O + crotonoyl-CoA(4-) ⇌ (R)-3-hydroxybutanoyl-CoA(4-) in the intracellular. (3R)-3-Hydroxybutanoyl-CoA hydro-lyase (EC 1.1.1.36, 4.2.1.55), no gene assigned.